AGORA2 Enterococcus faecalis ATCC 4200: Fructose and mannose metabolism
Organism: Enterococcus faecalis ATCC 4200
21 reactions and 35 genes.

reaction | equation | compartment | EC | gene rule | PMID
ATP:erythritol 4-phosphotransferase | ATP + Erythritol <-> ADP + D-Erythritol 4-phosphate | cytosol | - | WP_002357138.1 or EFDG_RS19460 | -
Fructose-2, 6-Bisphosphate 2-Phosphatase | beta-D-fructofuranose 2,6-bisphosphate(4-) + H2O -> D-Fructose 6-phosphate + phosphate | cytosol | 3.1.3.46 | EFDG_RS14775 or WP_025186426.1 or WP_002386325.1 | -
ADP:D-fructose-6-phosphate 1-phosphotransferase | ADP + D-Fructose 6-phosphate <-> AMP + D-Fructose 1,6-bisphosphate + H+ | cytosol | - | WP_002424964.1 or EFDG_RS13810 | -
ITP:D-fructose-6-phosphate 1-phosphotransferase | D-Fructose 6-phosphate + ITP(3-) <-> D-Fructose 1,6-bisphosphate + H+ + IDP(3-) | cytosol | - | EFDG_RS10595 | -
mannitol-1-phosphate 5-dehydrogenase | D-Mannitol 1-phosphate + NAD+ <-> D-Fructose 6-phosphate + H+ + NADH | cytosol | 1.1.1.17 | (EFDG_RS09195 or WP_002355280.1) or (EFDG_RS09195 or WP_002355280.1) | -
Mannose-6-Phosphate Isomerase | D-Mannose 6-phosphate <-> D-Fructose 6-phosphate | cytosol | 5.3.1.8 | WP_002356580.1 or EFDG_RS06995 | -
sorbitol-6-phosphate dehydrogenase | NAD+ + D-Sorbitol 6-phosphate <-> D-Fructose 6-phosphate + H+ + NADH | cytosol | 1.1.1.140 | (EFDG_RS15160 or WP_002355987.1) or (EFDG_RS15160 or WP_002355987.1) | -
UTP:D-Fructose-6-Phosphate 1-Phosphotransferase | D-Fructose 6-phosphate + UTP -> D-Fructose 1,6-bisphosphate + H+ + UDP | cytosol | - | EFDG_RS10595 | -
Fucokinase | ATP + L-fucose -> ADP + L-Fucose 1-phosphate + H+ | cytosol | 2.7.1.52 | EFDG_RS10370 or WP_002355534.1 or EFDG_RS10490 or WP_002363177.1 | -
Hexokinase (D-Mannose:ATP) | ATP + D-Mannose -> ADP + H+ + D-Mannose 6-phosphate | cytosol | 2.7.1.1, 2.7.1.7 | - | -
Phosphomannomutase | D-Mannose 1-phosphate <-> D-Mannose 6-phosphate | cytosol | 5.4.2.8 | EFDG_RS07610 | -
L-rhamnose isomerase | L-Rhamnose <-> L-Rhamnulose | cytosol | 5.3.1.14 | (EFDG_RS09295 or WP_002355309.1) or (WP_002355309.1 or EFDG_RS09295) | -
rhamnulokinase | ATP + L-Rhamnulose -> ADP + H+ + L-Rhamnulose 1-phosphate | cytosol | 2.7.1.5 | WP_002363001.1 or EFDG_RS09290 | -
Rhamnulose-1-phosphate aldolase | L-Rhamnulose 1-phosphate <-> Dihydroxyacetone phosphate + (S)-lactaldehyde | cytosol | 4.1.2.19 | EFDG_RS09300 or WP_002363003.1 | -
D-Fructose 1-Phosphate D-Glyceraldehyde-3-Phosphate-Lyase | D-Fructose 1-phosphate <-> Dihydroxyacetone phosphate + D-Glyceraldehyde | cytosol | 4.1.2.13 | EFDG_RS16230 | -
Triokinase | ATP + D-Glyceraldehyde -> ADP + Glyceraldehyde 3-phosphate + H+ | cytosol | 2.7.1.28 | WP_002356517.1 or EFDG_RS06740 | -
salicylaldehyde:NAD+ oxidoreductase | H2O + NAD+ + Salicylaldehyde <-> 2 H+ + NADH + Salicylic acid, o-Hydroxybenzoic acid | cytosol | - | WP_002381968.1 or EFDG_RS16300 | -
xylose isomerase | D-glucose <-> D-Fructose | cytosol | 5.3.1.5 | (WP_002363086.1 or EFDG_RS09905) or (WP_002357685.1 or EFDG_RS17450) | -
Hexokinase (D-Fructose:ATP) | ATP + D-Fructose -> ADP + D-Fructose 6-phosphate + H+ | cytosol | 2.7.1.1, 2.7.1.4 | - | -
Ketohexokinase | ATP + D-Fructose -> ADP + D-Fructose 1-phosphate + H+ | cytosol | 2.7.1.3 | EFDG_RS14505 | -
UTP:D-Tagatose 6-phosphate 1-phosphotransferase | D-Tagatose 6-phosphate + UTP <-> H+ + D-Tagatose 1,6-biphosphate + UDP | cytosol | - | EFDG_RS10595 | -